SRR9220011.asm1 (Gibbons-Lab/2021_microbiome_course_data): Transport (part 1 of 2)
Organism: an organism or community that the file does not name
221 reactions and 260 genes.
The model file names no subsystems; reactions are grouped by the subsystem or pathway that their identifiers have in BiGG, VMH, KEGG or MetaCyc, so a group may be only a fragment of its pathway.

1. 2  hydroxymethyl phenol transport inout via proton symport
   2 Hydroxymethyl phenol [extracellular space] + H+ [extracellular space] <-> 2 Hydroxymethyl phenol [cytosol] + H+ [cytosol]
   MetaNetX MNXR94804

2. 4-hydroxy-L-threonine transport
   4-Hydroxy-L-threonine [extracellular space] <-> 4-Hydroxy-L-threonine [periplasm]
   Genes: k141_106_25 or k141_21_21 or k141_234_20 or k141_262_1
   MetaNetX MNXR95025

3. N-Acetyl-D-glucosamine transport via PEP:Pyr PTS
   N-Acetyl-D-glucosamine [extracellular space] + Phosphoenolpyruvate [cytosol] -> N-Acetyl-D-glucosamine 6-phosphate [cytosol] + Pyruvate [cytosol]
   Genes: k141_143_54 or k141_292_14 or (k141_252_33 and k141_292_14) or (k141_217_43 and k141_252_33 and k141_292_14)
   MetaNetX MNXR95253

4. Galactose transport via PTS
   D-Galactose [extracellular space] + Phosphoenolpyruvate [cytosol] <-> D-Galactose 6-phosphate [cytosol] + Pyruvate [cytosol]
   Genes: k141_147_27 and k141_292_14 and k141_58_44

5. Lactose transport via PEP:Pyr PTS
   Lactose [extracellular space] + Phosphoenolpyruvate [cytosol] <-> Lactose-6-phosphate [cytosol] + Pyruvate [cytosol]
   Genes: k141_147_27 and k141_58_44
   MetaNetX MNXR101001

6. Adenosine transport in via proton symport
   Adenosine [extracellular space] + H+ [extracellular space] -> Adenosine [cytosol] + H+ [cytosol]
   Genes: k141_203_26
   Rhea 29987, 29988; MetaNetX MNXR95461

7. Dipeptide transport via ABC system ala-gln
   Ala-Gln [extracellular space] + ATP [cytosol] + H2O [cytosol] -> ADP [cytosol] + Ala-Gln [cytosol] + H+ [cytosol] + Phosphate [cytosol]
   Genes: k141_226_62

8. Dipeptide transport via ABC system ala-gly
   L-alanylglycine [extracellular space] + ATP [cytosol] + H2O [cytosol] -> ADP [cytosol] + L-alanylglycine [cytosol] + H+ [cytosol] + Phosphate [cytosol]
   Genes: k141_226_62

9. Dipeptide transport via ABC system ala-his
   Ala-His [extracellular space] + ATP [cytosol] + H2O [cytosol] -> ADP [cytosol] + Ala-His [cytosol] + H+ [cytosol] + Phosphate [cytosol]
   Genes: k141_226_62

10. Dipeptide transport via ABC system ala-leu
   Ala-Leu [extracellular space] + ATP [cytosol] + H2O [cytosol] -> ADP [cytosol] + Ala-Leu [cytosol] + H+ [cytosol] + Phosphate [cytosol]
   Genes: k141_226_62

11. Dipeptide transport via ABC system ala-thr
   Ala-L-Thr-L [extracellular space] + ATP [cytosol] + H2O [cytosol] -> ADP [cytosol] + Ala-L-Thr-L [cytosol] + H+ [cytosol] + Phosphate [cytosol]
   Genes: k141_226_62

12. L-alanine transport via ABC system
   L-Alanine [extracellular space] + ATP [cytosol] + H2O [cytosol] -> ADP [cytosol] + L-Alanine [cytosol] + H+ [cytosol] + Phosphate [cytosol]
   Genes: k141_217_176 or k141_235_85 or k141_235_86 or k141_9_73 or (k141_173_113 and k141_173_114 and k141_173_115 and k141_173_116)
   MetaNetX MNXR95703

13. Arbutin transport via PEPPyr PTS
   Arbutin [extracellular space] + Phosphoenolpyruvate [cytosol] -> Arbutin 6-phosphate [cytosol] + Pyruvate [cytosol]
   Genes: k141_292_14 or (k141_143_54 and k141_292_14)
   Rhea 34943, 34944; MetaNetX MNXR95932

14. L-arabinose transport via proton symport
   L-Arabinose [extracellular space] + H+ [extracellular space] -> L-Arabinose [cytosol] + H+ [cytosol]
   Genes: k141_136_2 or k141_263_32
   MetaNetX MNXR95936

15. L-ascorbate transport via PEP:Pyr PTS
   L-Ascorbate [extracellular space] + Phosphoenolpyruvate [cytosol] -> L-ascorbate-6-phosphate [cytosol] + Pyruvate [cytosol]
   Genes: k141_292_14 and k141_43_11

16. L asparagine reversible transport via proton symport
   L-Asparagine [extracellular space] + H+ [extracellular space] -> L-Asparagine [cytosol] + H+ [cytosol]
   Genes: k141_216_24 or k141_242_4 or k141_43_63
   MetaNetX MNXR96066

17. Arsenite transport via diffusion (extracellular to cytoplasm)
   Arsenite [cytosol] <-> Arsenite [extracellular space]
   Genes: k141_173_178

18. Arsenate transporter
   Arsenate [cytosol] -> Arsenate [extracellular space]
   Genes: k141_173_178

19. L-aspartate transport via ABC system, EC 3.6.3.21
   L-Aspartate [extracellular space] + ATP [cytosol] + H2O [cytosol] -> ADP [cytosol] + L-Aspartate [cytosol] + H+ [cytosol] + Phosphate [cytosol]
   Genes: k141_217_176 or k141_235_85 or k141_235_86 or k141_9_73 or (k141_235_85 and k141_235_86) or (k141_252_16 and k141_252_17 and k141_252_18)
   Rhea 29039, 29040; MetaNetX MNXR96103

20. L aspartate reversible transport via proton symport
   L-Aspartate [extracellular space] + H+ [extracellular space] -> L-Aspartate [cytosol] + H+ [cytosol]
   Genes: k141_216_24 or k141_242_4 or k141_289_12 or k141_43_127 or k141_43_63
   MetaNetX MNXR96106

21. Beta Alanine transport in via proton symport
   Beta-Alanine [extracellular space] + H+ [extracellular space] -> Beta-Alanine [cytosol] + H+ [cytosol]
   Genes: k141_143_6
   Rhea 29459, 29460; MetaNetX MNXR96212

22. Butanesulfonate transport via ABC system
   ATP [cytosol] + Butanesulfonate [extracellular space] + H2O [cytosol] -> ADP [cytosol] + Butanesulfonate [cytosol] + H+ [cytosol] + Phosphate [cytosol]
   Genes: k141_21_26 and k141_245_21
   MetaNetX MNXR96350

23. Calcium efflux  via ABC system, EC 3.6.3.8
   ATP [cytosol] + Calcium [cytosol] + H2O [cytosol] -> ADP [cytosol] + Calcium [extracellular space] + H+ [cytosol] + Phosphate [cytosol]
   Genes: k141_223_9
   Rhea 18105, 18106; MetaNetX MNXR96435

24. Calcium transport inout via proton antiporter
   Calcium [cytosol] + H+ [extracellular space] -> Calcium [extracellular space] + H+ [cytosol]
   Genes: k141_68_20
   MetaNetX MNXR96437

25. Cytochrome c peroxidase
   2 Ferrocytochrome c C42H53FeN8O6S2 [cytosol] + Hydrogen peroxide [periplasm] -> 2 Ferricytochrome c C42H52FeN8O6S2 [cytosol] + 2 H2O [periplasm]
   Genes: k141_124_2

26. Cadmium transport out via ABC system, EC 3.6.3.3, 3.6.3.46
   ATP [cytosol] + Cadmium [cytosol] + H2O [cytosol] -> ADP [cytosol] + Cadmium [extracellular space] + H+ [cytosol] + Phosphate [cytosol]
   Genes: k141_173_128 or k141_254_33
   Rhea 12132, 12133; MetaNetX MNXR96495

27. Cellobiose transport via ATP transporter
   ATP [cytosol] + Cellobiose [extracellular space] + H2O [cytosol] -> ADP [cytosol] + Cellobiose [cytosol] + H+ [cytosol] + Phosphate [cytosol]
   Genes: k141_132_10 and k141_274_44
   MetaNetX MNXR96587

28. Choline sulfate transport in via ABC system
   ATP [cytosol] + Choline sulfate [extracellular space] + H2O [cytosol] -> ADP [cytosol] + Choline sulfate [cytosol] + H+ [cytosol] + Phosphate [cytosol]
   Genes: k141_75_13 and k141_75_14
   MetaNetX MNXR96706

29. L-carnitine transport via ABC system
   ATP [cytosol] + L-Carnitine [extracellular space] + H2O [cytosol] -> ADP [cytosol] + L-Carnitine [cytosol] + H+ [cytosol] + Phosphate [cytosol]
   Genes: k141_75_14 or (k141_75_13 and k141_75_14)
   Rhea 38719, 38720; MetaNetX MNXR96905

30. Crotonobetaine transport in via ABC system
   ATP [cytosol] + Crotonobetaine [extracellular space] + H2O [cytosol] -> ADP [cytosol] + Crotonobetaine [cytosol] + H+ [cytosol] + Phosphate [cytosol]
   Genes: k141_75_14 or (k141_75_13 and k141_75_14)
   MetaNetX MNXR96938

31. L-cysteine transport via ABC system, EC 3.6.3.21
   ATP [cytosol] + L-Cysteine [extracellular space] + H2O [cytosol] -> ADP [cytosol] + L-Cysteine [cytosol] + H+ [cytosol] + Phosphate [cytosol]
   Genes: k141_217_176 or k141_235_85 or k141_235_86 or k141_9_73 or (k141_106_121 and k141_235_86)
   Rhea 29783, 29784; MetaNetX MNXR97025

32. Cytidine transport in via proton symport
   Cytidine [extracellular space] + H+ [extracellular space] -> Cytidine [cytosol] + H+ [cytosol]
   Genes: k141_137_18 or k141_203_26 or k141_216_29
   Rhea 29983, 29984; MetaNetX MNXR97044

33. Major Facilitator(MFS) TCDB:2.A.1.14.6
   Chloride [extracellular space] <-> Chloride [cytosol]
   Genes: k141_129_20
   Rhea 29823, 29824; MetaNetX MNXR96797

34. D-alanine transport via proton symport
   D-Alanine [extracellular space] + H+ [extracellular space] -> D-Alanine [cytosol] + H+ [cytosol]
   Genes: k141_135_3 or k141_24_12 or k141_81_31
   Rhea 28903, 28904; MetaNetX MNXR97135

35. Dodecanoate transport via proton symport
   Dodecanoate (n-C12:0) [periplasm] + H+ [periplasm] -> Dodecanoate (n-C12:0) [cytosol] + H+ [cytosol]
   Genes: k141_219_13
   MetaNetX MNXR97210

36. Dihydroxyacetone transport via facilitated diffusion
   Dihydroxyacetone [extracellular space] <-> Dihydroxyacetone [cytosol]
   Genes: k141_3_29
   MetaNetX MNXR97367

37. Dipeptide transport via ABC system  ala asp
   Ala L asp L [extracellular space] + ATP [cytosol] + H2O [cytosol] -> ADP [cytosol] + Ala L asp L [cytosol] + H+ [cytosol] + Phosphate [cytosol]
   Genes: k141_226_62 or (k141_132_7 and k141_132_8 and k141_132_9 and k141_274_73)
   Rhea 37263, 37264; MetaNetX MNXR97467

38. Dipeptide transport via ABC system  gly glu
   ATP [cytosol] + Gly glu L [extracellular space] + H2O [cytosol] -> ADP [cytosol] + Gly glu L [cytosol] + H+ [cytosol] + Phosphate [cytosol]
   Genes: k141_226_62 or (k141_132_7 and k141_132_8 and k141_132_9 and k141_274_73)
   MetaNetX MNXR97468

39. Dipeptide transport via ABC system  met ala
   ATP [cytosol] + H2O [cytosol] + Met L ala L C8H16N2O3S [extracellular space] -> ADP [cytosol] + H+ [cytosol] + Met L ala L C8H16N2O3S [cytosol] + Phosphate [cytosol]
   Genes: k141_226_62 or (k141_132_7 and k141_132_8 and k141_132_9 and k141_274_73)
   MetaNetX MNXR97470

40. Dipeptide transport via ABC system  gly asp
   ATP [cytosol] + Gly asp L [extracellular space] + H2O [cytosol] -> ADP [cytosol] + Gly asp L [cytosol] + H+ [cytosol] + Phosphate [cytosol]
   Genes: k141_226_62 or (k141_132_7 and k141_132_8 and k141_132_9 and k141_274_73)
   MetaNetX MNXR142734

41. Dipeptide transport via ABC system  gly pro L
   ATP [cytosol] + Gly pro L C7H12N2O3 [extracellular space] + H2O [cytosol] -> ADP [cytosol] + Gly pro L C7H12N2O3 [cytosol] + H+ [cytosol] + Phosphate [cytosol]
   Genes: k141_226_62 or (k141_132_7 and k141_132_8 and k141_132_9 and k141_274_73)
   MetaNetX MNXR97472

42. Dipeptide transport via ABC system  cgly
   ATP [cytosol] + Cys Gly [extracellular space] + H2O [cytosol] -> ADP [cytosol] + Cys Gly [cytosol] + H+ [cytosol] + Phosphate [cytosol]
   Genes: k141_226_62 or (k141_132_7 and k141_132_8 and k141_132_9 and k141_274_73)
   MetaNetX MNXR96656

43. Dipeptide transport via ABC system  ala glu
   Ala L glu L [extracellular space] + ATP [cytosol] + H2O [cytosol] -> ADP [cytosol] + Ala L glu L [cytosol] + H+ [cytosol] + Phosphate [cytosol]
   Genes: k141_226_62 or (k141_132_7 and k141_132_8 and k141_132_9 and k141_274_73)
   MetaNetX MNXR97474

44. Dipeptide transport via ABC system  gly asn
   ATP [cytosol] + Gly asn L [extracellular space] + H2O [cytosol] -> ADP [cytosol] + Gly asn L [cytosol] + H+ [cytosol] + Phosphate [cytosol]
   Genes: k141_226_62 or (k141_132_7 and k141_132_8 and k141_132_9 and k141_274_73)
   MetaNetX MNXR97479

45. 5-Deoxy-D-ribose transport by diffusion
   5'-deoxyribose [cytosol] -> 5'-deoxyribose [extracellular space]

46. S-methyl-5-thio-D-ribose 1-phosphate transport via diffusion
   5-Methylthio-5-deoxy-D-ribulose 1-phosphate [cytosol] -> 5-Methylthio-5-deoxy-D-ribulose 1-phosphate [extracellular space]

47. D-serine transport via proton symport
   H+ [extracellular space] + D-Serine [extracellular space] -> H+ [cytosol] + D-Serine [cytosol]
   Genes: k141_135_3 or k141_24_12 or k141_81_31
   MetaNetX MNXR97798

48. 1-deoxy-d-xyluose transport
   1-deoxy-D-xylulose [extracellular space] <-> 1-deoxy-D-xylulose [periplasm]
   Genes: k141_106_25 or k141_21_21 or k141_234_20 or k141_262_1
   Rhea 28446, 28447; MetaNetX MNXR97833

49. Ethanolamine transport inout via proton symport
   Ethanolamine [extracellular space] + H+ [extracellular space] -> Ethanolamine [cytosol] + H+ [cytosol]
   Genes: k141_292_40
   MetaNetX MNXR97975

50. Ethanesulfonate transport via ABC system
   ATP [cytosol] + Ethanesulfonate [extracellular space] + H2O [cytosol] -> ADP [cytosol] + Ethanesulfonate [cytosol] + H+ [cytosol] + Phosphate [cytosol]
   Genes: k141_21_26 and k141_245_21
   MetaNetX MNXR97977

51. Iron (II) transport via ABC system
   ATP [cytosol] + Fe2+ [extracellular space] + H2O [cytosol] -> ADP [cytosol] + Fe2+ [cytosol] + H+ [cytosol] + Phosphate [cytosol]
   Genes: k141_173_68 or k141_38_48 or (k141_193_38 and k141_38_50) or (k141_193_38 and k141_193_40 and k141_38_50) or (k141_164_4 and k141_164_5 and k141_164_6 and k141_193_40)
   MetaNetX MNXR99504

52. Iron transport from ferric-dicitrate via ABC system
   ATP [cytosol] + Fe(III)dicitrate [extracellular space] + H2O [cytosol] -> ADP [cytosol] + 2 Citrate [cytosol] + Iron (Fe3+) [cytosol] + H+ [cytosol] + Phosphate [cytosol]
   Genes: k141_193_38 and k141_38_50

53. Ferric iron uptake, plasma membrane
   Iron (Fe3+) [extracellular space] <-> Iron (Fe3+) [cytosol]
   Genes: (k141_131_10 and k141_217_116) or (k141_217_115 and k141_217_116)
   Rhea 34971, 34972; MetaNetX MNXR99522

54. Iron (III) transport via ABC system, EC 3.6.3.30
   ATP [cytosol] + Iron (Fe3+) [extracellular space] + H2O [cytosol] -> ADP [cytosol] + Iron (Fe3+) [cytosol] + H+ [cytosol] + Phosphate [cytosol]
   Genes: k141_193_40 or k141_20_34 or k141_221_10 or k141_221_11 or k141_231_11 or (k141_20_33 and k141_20_34) or (k141_20_33 and k141_221_10) or (k141_20_34 and k141_221_11) or (k141_221_10 and k141_221_11)
   Rhea 12332, 12333; MetaNetX MNXR99525

55. Iron  III  dicitrate transport via ABC system
   ATP [cytosol] + 2 Citrate [extracellular space] + Iron (Fe3+) [extracellular space] + H2O [cytosol] -> ADP [cytosol] + 2 Citrate [cytosol] + Iron (Fe3+) [cytosol] + H+ [cytosol] + Phosphate [cytosol]
   Genes: k141_164_3 or k141_221_10 or (k141_20_33 and k141_20_34) or (k141_221_10 and k141_221_11) or (k141_164_4 and k141_164_6 and k141_38_49)
   MetaNetX MNXR99538

56. Formate transport in via proton symport
   Formate [extracellular space] + H+ [extracellular space] -> Formate [cytosol] + H+ [cytosol]
   Genes: k141_218_35 or k141_45_5
   MetaNetX MNXR99621

57. D-fructose transport via PEP:Pyr PTS
   D-Fructose [extracellular space] + Phosphoenolpyruvate [cytosol] -> D-Fructose 1-phosphate [cytosol] + Pyruvate [cytosol]
   Genes: k141_203_23 or (k141_203_23 and k141_292_14) or (k141_292_14 and k141_58_124) or (k141_292_14 and k141_58_125) or (k141_292_14 and k141_58_126) or (k141_35_9 and k141_85_38) or (k141_3_54 and k141_3_55) or (k141_58_126 and k141_85_36) or (k141_35_7 and k141_35_8 and k141_35_9) or (k141_292_14 and k141_58_124 and k141_58_125 and k141_58_126) or (k141_35_7 and k141_35_8 and k141_78_2 and k141_85_35) or (k141_58_124 and k141_58_126 and k141_78_3 and k141_85_36)
   MetaNetX MNXR99661

58. D-fructose transport in via proton symport (periplasm)
   D-Fructose [periplasm] + H+ [periplasm] -> D-Fructose [cytosol] + H+ [cytosol]
   Genes: k141_274_40
   MetaNetX MNXR99664

59. Fumarate reversible transport via symport
   Fumarate [extracellular space] + H+ [extracellular space] -> Fumarate [cytosol] + H+ [cytosol]
   Genes: k141_294_8 or k141_58_10
   MetaNetX MNXR99713

60. D-galactonate transport via proton symport, reversible
   D-Galactonate [extracellular space] + H+ [extracellular space] -> D-Galactonate [cytosol] + H+ [cytosol]
   Genes: k141_3_67
   Rhea 29835, 29836; MetaNetX MNXR99960

61. Galactarate transport in via proton symport
   D Galactarate [extracellular space] + H+ [extracellular space] -> D Galactarate [cytosol] + H+ [cytosol]
   Genes: k141_263_87
   MetaNetX MNXR99962

62. Galactitol transport via PEP:Pyr PTS
   Galactitol [extracellular space] + Phosphoenolpyruvate [cytosol] -> Galactitol 1-phosphate [cytosol] + Pyruvate [cytosol]
   Genes: k141_292_14 or (k141_173_145 and k141_185_1) or (k141_173_145 and k141_292_14) or (k141_173_143 and k141_173_145 and k141_185_1)
   MetaNetX MNXR100018

63. D-galacturonate transport via proton symport, reversible
   D-Galacturonate [extracellular space] + H+ [extracellular space] -> D-Galacturonate [cytosol] + H+ [cytosol]
   Genes: k141_171_2
   MetaNetX MNXR100020

64. D-galactose transport via ABC system, EC 3.6.3.17
   ATP [cytosol] + D-Galactose [extracellular space] + H2O [cytosol] -> ADP [cytosol] + D-Galactose [cytosol] + H+ [cytosol] + Phosphate [cytosol]
   Genes: k141_216_17 or (k141_231_10 and k141_231_8 and k141_231_9)
   MetaNetX MNXR100023

65. D galactose transport in via proton symport
   D-Galactose [extracellular space] + H+ [extracellular space] -> D-Galactose [cytosol] + H+ [cytosol]
   Genes: k141_23_66 or k141_263_32 or k141_263_75 or k141_58_83
   Rhea 29019, 29020; MetaNetX MNXR100026

66. D-glucosamine transport via PEP:Pyr PTS
   D-Glucosamine [extracellular space] + Phosphoenolpyruvate [cytosol] -> D-Glucosamine 6-phosphate [cytosol] + Pyruvate [cytosol]
   Genes: k141_143_54 or k141_223_11 or k141_292_14 or (k141_252_33 and k141_292_14)
   MetaNetX MNXR100034

67. Gamma butyrobetaine transport in via ABC system
   ATP [cytosol] + Gamma-butyrobetaine [extracellular space] + H2O [cytosol] -> ADP [cytosol] + Gamma-butyrobetaine [cytosol] + H+ [cytosol] + Phosphate [cytosol]
   Genes: k141_75_13 and k141_75_14
   MetaNetX MNXR100052

68. D-gluconate transport via proton symport, reversible
   D-Gluconate [extracellular space] + H+ [extracellular space] -> D-Gluconate [cytosol] + H+ [cytosol]
   Genes: k141_143_82 or k141_173_73
   Rhea 28831, 28832; MetaNetX MNXR100209

69. D-glucuronate transport via proton symport, reversible
   D-Glucuronate [extracellular space] + H+ [extracellular space] -> D-Glucuronate [cytosol] + H+ [cytosol]
   Genes: k141_143_121 or k141_171_2
   Rhea 28955, 28956; MetaNetX MNXR100234

70. D-glucose transport via ABC system, EC 3.6.3.17
   ATP [cytosol] + D-Glucose [extracellular space] + H2O [cytosol] -> ADP [cytosol] + D-Glucose [cytosol] + H+ [cytosol] + Phosphate [cytosol]
   Genes: k141_173_109 or (k141_231_8 and k141_274_64) or (k141_173_108 and k141_173_110 and k141_231_8) or (k141_231_10 and k141_231_8 and k141_231_9)
   MetaNetX MNXR100236

71. D-glucose transport via PEP:Pyr PTS
   D-Glucose [extracellular space] + Phosphoenolpyruvate [cytosol] -> D-Glucose 6-phosphate [cytosol] + Pyruvate [cytosol]
   Genes: k141_143_54 or (k141_217_43 and k141_292_14) or (k141_252_33 and k141_292_14) or (k141_263_59 and k141_292_15) or (k141_292_14 and k141_58_124) or (k141_292_14 and k141_58_125) or (k141_292_14 and k141_58_126) or (k141_217_43 and k141_226_76 and k141_292_14)
   MetaNetX MNXR100237

72. L-glutamine transport via ABC system, EC 3.6.3.21
   ATP [cytosol] + L-Glutamine [extracellular space] + H2O [cytosol] -> ADP [cytosol] + L-Glutamine [cytosol] + H+ [cytosol] + Phosphate [cytosol]
   Genes: k141_217_176 or k141_235_85 or k141_235_86 or k141_265_22 or k141_9_73 or (k141_106_123 and k141_252_16) or (k141_265_22 and k141_9_71) or (k141_9_72 and k141_9_73) or (k141_235_86 and k141_235_88 and k141_9_73) or (k141_235_86 and k141_264_1 and k141_9_71 and k141_9_72)
   Rhea 29895, 29896; MetaNetX MNXR100258

73. Glucan transport via ATP transporter
   ATP [cytosol] + Beta-1,3/1,4-glucan (Barley, n=6, Glc beta1->3,4 Glc) [extracellular space] + H2O [cytosol] -> ADP [cytosol] + Beta-1,3/1,4-glucan (Barley, n=6, Glc beta1->3,4 Glc) [cytosol] + H+ [cytosol] + Phosphate [cytosol]
   Genes: k141_203_11
   MetaNetX MNXR100279

74. Glucan transport via ATP transporter
   ATP [cytosol] + Beta-1,3/1,4-glucan (Barley, n=4, Glc beta1->3,4 Glc) [extracellular space] + H2O [cytosol] -> ADP [cytosol] + Beta-1,3/1,4-glucan (Barley, n=4, Glc beta1->3,4 Glc) [cytosol] + H+ [cytosol] + Phosphate [cytosol]
   Genes: k141_203_11
   MetaNetX MNXR100280

75. L-glutamate transport via ABC system, EC 3.6.3.21
   ATP [cytosol] + L-Glutamate [extracellular space] + H2O [cytosol] -> ADP [cytosol] + L-Glutamate [cytosol] + H+ [cytosol] + Phosphate [cytosol]
   Genes: k141_217_176 or k141_235_85 or k141_235_86 or k141_9_73 or (k141_235_85 and k141_235_86) or (k141_9_72 and k141_9_73) or (k141_252_16 and k141_252_17 and k141_252_18)
   Rhea 29035, 29036; MetaNetX MNXR100299

76. L glutamate transport via proton symport  reversible
   L-Glutamate [extracellular space] + H+ [extracellular space] -> L-Glutamate [cytosol] + H+ [cytosol]
   Genes: k141_216_24 or k141_289_12 or k141_43_127 or k141_58_83
   MetaNetX MNXR100300

77. Na+/glutamate symport
   L-Glutamate [extracellular space] + Sodium [extracellular space] -> L-Glutamate [cytosol] + Sodium [cytosol]
   Genes: k141_289_12 or k141_43_127 or k141_58_37 or k141_9_152
   Rhea 29031, 29032; MetaNetX MNXR100285

78. Glycerol 3 phosphate transport in via proton symport
   Glycerol 3-phosphate [extracellular space] + H+ [extracellular space] -> Glycerol 3-phosphate [cytosol] + H+ [cytosol]
   Genes: k141_106_54
   MetaNetX MNXR100309

79. Glycine betaine transport via ABC system
   ATP [cytosol] + Glycine betaine [extracellular space] + H2O [cytosol] -> ADP [cytosol] + Glycine betaine [cytosol] + H+ [cytosol] + Phosphate [cytosol]
   Genes: k141_75_14 or (k141_143_22 and k141_143_23) or (k141_75_13 and k141_75_14) or (k141_143_22 and k141_75_14 and k141_75_15)
   Rhea 32783, 32784; MetaNetX MNXR100314

80. Glycine betaine transport via proton symport, reversible
   Glycine betaine [extracellular space] + H+ [extracellular space] -> Glycine betaine [cytosol] + H+ [cytosol]
   Genes: k141_211_2
   MetaNetX MNXR100315

81. Sn-Glycerol 3-phosphate transport via ABC system, EC 3.6.3.20
   ATP [cytosol] + Glycerol 3-phosphate [extracellular space] + H2O [cytosol] -> ADP [cytosol] + Glycerol 3-phosphate [cytosol] + H+ [cytosol] + Phosphate [cytosol]
   Genes: (k141_173_108 and k141_173_109) or (k141_173_110 and k141_173_111)
   Rhea 21668, 21669; MetaNetX MNXR100320

82. Glycerol-3-phosphate : phosphate antiporter
   Glycerol 3-phosphate [extracellular space] + Phosphate [cytosol] -> Glycerol 3-phosphate [cytosol] + Phosphate [extracellular space]
   Genes: k141_106_54 or k141_136_21 or k141_34_8
   Rhea 29015, 29016; MetaNetX MNXR100321

83. Gly-Cys ABC transporters
   ATP [cytosol] + Gly-Cys [extracellular space] + H2O [cytosol] -> ADP [cytosol] + Gly-Cys [cytosol] + Phosphate [cytosol]
   Genes: k141_226_62

84. Dipeptide transport via ABC system gly-gln
   ATP [cytosol] + Gly-Gln [extracellular space] + H2O [cytosol] -> ADP [cytosol] + Gly-Gln [cytosol] + H+ [cytosol] + Phosphate [cytosol]
   Genes: k141_226_62

85. Tripeptide transport
   ATP [cytosol] + Glycine-glycine-glutamine tripeptide [extracellular space] + H2O [cytosol] -> ADP [cytosol] + Glycine-glycine-glutamine tripeptide [cytosol] + H+ [cytosol] + Phosphate [cytosol]
   Genes: k141_226_62

86. Gly-Leu ABC transporters
   ATP [cytosol] + Gly-Leu [extracellular space] + H2O [cytosol] -> ADP [cytosol] + Gly-Leu [cytosol] + Phosphate [cytosol]
   Genes: k141_226_62

87. Dipeptide transport via ABC system gly-met
   ATP [cytosol] + Gly-Met [extracellular space] + H2O [cytosol] -> ADP [cytosol] + Gly-Met [cytosol] + H+ [cytosol] + Phosphate [cytosol]
   Genes: k141_226_62

88. Gly-Phe ABC transporters
   ATP [cytosol] + Gly-Phe [extracellular space] + H2O [cytosol] -> ADP [cytosol] + Gly-Phe [cytosol] + Phosphate [cytosol]
   Genes: k141_226_62

89. Gly-Try ABC transporters
   ATP [cytosol] + Gly-Tyr [extracellular space] + H2O [cytosol] -> ADP [cytosol] + Gly-Tyr [cytosol] + Phosphate [cytosol]
   Genes: k141_226_62

90. Glycine transport via ABC system
   ATP [cytosol] + Glycine [periplasm] + H2O [cytosol] -> ADP [cytosol] + Glycine [cytosol] + H+ [cytosol] + Phosphate [cytosol]
   Genes: (k141_173_113 and k141_173_114 and k141_173_115) or (k141_264_1 and k141_264_2 and k141_264_3 and k141_264_4)
   MetaNetX MNXR100367

91. Glutathione transport
   ATP [cytosol] + Reduced glutathione [extracellular space] + H2O [cytosol] -> ADP [cytosol] + Reduced glutathione [cytosol] + H+ [cytosol] + Phosphate [cytosol]
   Genes: (k141_106_121 and k141_235_86) or (k141_132_8 and k141_9_50) or (k141_235_85 and k141_235_86) or (k141_173_138 and k141_203_11 and k141_274_45 and k141_9_50) or (k141_173_138 and k141_274_44 and k141_274_45 and k141_9_50) or (k141_203_11 and k141_274_43 and k141_274_45 and k141_9_50) or (k141_203_11 and k141_274_45 and k141_9_47 and k141_9_50) or (k141_274_43 and k141_274_44 and k141_274_45 and k141_9_50) or (k141_274_44 and k141_274_45 and k141_9_47 and k141_9_50)

92. H2s transport (diffusion)
   Hydrogen sulfide [cytosol] <-> Hydrogen sulfide [extracellular space]
   Genes: none (spontaneous)
   MetaNetX MNXR100494

93. Hexadecanoate transport via proton symport
   H+ [periplasm] + Hexadecanoate (n-C16:0) [periplasm] -> H+ [cytosol] + Hexadecanoate (n-C16:0) [cytosol]
   Genes: k141_106_160
   MetaNetX MNXR100583

94. Heme transport via ABC system, EC 3.6.3.41
   ATP [cytosol] + H2O [cytosol] + Protoheme [extracellular space] -> ADP [cytosol] + H+ [cytosol] + Protoheme [cytosol] + Phosphate [cytosol]
   Genes: k141_106_10 or k141_164_6 or (k141_164_5 and k141_164_6)
   Rhea 19261, 19262; MetaNetX MNXR100597

95. Hexanesulfonate transport via ABC system
   ATP [cytosol] + H2O [cytosol] + Hexanesulfonate [extracellular space] -> ADP [cytosol] + H+ [cytosol] + Hexanesulfonate [cytosol] + Phosphate [cytosol]
   Genes: k141_21_26 and k141_245_21
   MetaNetX MNXR100620

96. Mercury transport
   Mercury charged 2 [extracellular space] <-> Mercury charged 2 [cytosol]
   Rhea 32815, 32816; MetaNetX MNXR100625

97. L-histidine transport via ABC system, EC 3.6.3.21
   ATP [cytosol] + H2O [cytosol] + L-Histidine [extracellular space] -> ADP [cytosol] + H+ [cytosol] + L-Histidine [cytosol] + Phosphate [cytosol]
   Genes: k141_106_121 or k141_106_122 or k141_106_123 or k141_106_125 or k141_217_176 or k141_235_85 or k141_235_86 or k141_9_73
   Rhea 29891, 29892; MetaNetX MNXR100644

98. L histidine reversible transport via proton symport
   H+ [extracellular space] + L-Histidine [extracellular space] -> H+ [cytosol] + L-Histidine [cytosol]
   Genes: k141_216_24
   Rhea 37047, 37048; MetaNetX MNXR100645

99. Hydroxymethl pyrimidine phosphate ABC transport
   4-Amino-5-hydroxymethyl-2-methylpyrimidine [extracellular space] + ATP [cytosol] + H2O [cytosol] -> 4-Amino-5-hydroxymethyl-2-methylpyrimidine [cytosol] + ADP [cytosol] + H+ [cytosol] + Phosphate [cytosol]
   Genes: k141_9_62

100. Ydroxyphenylacetate transport in via proton symporter
   4-Hydroxyphenylacetate [extracellular space] + H+ [extracellular space] -> 4-Hydroxyphenylacetate [cytosol] + H+ [cytosol]
   Genes: k141_106_42
   MetaNetX MNXR95020

101. Hydroquinone transport inout via proton symport
   H+ [extracellular space] + Hydroquinone [extracellular space] <-> H+ [cytosol] + Hydroquinone [cytosol]
   MetaNetX MNXR100703

102. L-isoleucine transport via ABC system
   ATP [cytosol] + H2O [cytosol] + L-Isoleucine [extracellular space] -> ADP [cytosol] + H+ [cytosol] + L-Isoleucine [cytosol] + Phosphate [cytosol]
   Genes: k141_217_176 or k141_235_85 or k141_235_86 or k141_9_73 or (k141_173_113 and k141_173_114 and k141_173_115 and k141_173_116)
   Rhea 29819, 29820; MetaNetX MNXR100821

103. L isoleucine reversible transport via proton symport
   H+ [extracellular space] + L-Isoleucine [extracellular space] -> H+ [cytosol] + L-Isoleucine [cytosol]
   Genes: k141_248_15
   MetaNetX MNXR100822

104. Inositol transport in via ABC transport
   ATP [cytosol] + H2O [cytosol] + Myo-Inositol [extracellular space] -> ADP [cytosol] + H+ [cytosol] + Myo-Inositol [cytosol] + Phosphate [cytosol]
   Genes: k141_274_64
   MetaNetX MNXR100846

105. Inositol transport in via proton symport
   H+ [extracellular space] + Myo-Inositol [extracellular space] -> H+ [cytosol] + Myo-Inositol [cytosol]
   Genes: k141_23_66 or k141_263_32 or k141_35_16
   MetaNetX MNXR100841

106. Inosine transport in via proton symport
   H+ [extracellular space] + Inosine [extracellular space] -> H+ [cytosol] + Inosine [cytosol]
   Genes: k141_137_18
   Rhea 29963, 29964; MetaNetX MNXR100850

107. Isethionate transport via ABC system
   ATP [cytosol] + H2O [cytosol] + Isethionate [extracellular space] -> ADP [cytosol] + H+ [cytosol] + Isethionate [cytosol] + Phosphate [cytosol]
   Genes: k141_21_26 and k141_245_21
   MetaNetX MNXR100880

108. Lactose transport via ABC system (import)
   ATP [cytosol] + H2O [cytosol] + Lactose [extracellular space] -> ADP [cytosol] + H+ [cytosol] + Lactose [cytosol] + Phosphate [cytosol]
   Genes: k141_173_109 or k141_274_44 or (k141_173_109 and k141_173_110)
   MetaNetX MNXR101024

109. L-leucine transport via ABC system
   ATP [cytosol] + H2O [cytosol] + L-Leucine [extracellular space] -> ADP [cytosol] + H+ [cytosol] + L-Leucine [cytosol] + Phosphate [cytosol]
   Genes: k141_217_176 or k141_235_85 or k141_235_86 or k141_9_73 or (k141_173_113 and k141_173_114 and k141_173_115 and k141_173_116)
   Rhea 29807, 29808; MetaNetX MNXR101054

110. L-leucine transport in via sodium symport
   L-Leucine [periplasm] + Sodium [periplasm] <-> L-Leucine [cytosol] + Sodium [cytosol]
   Genes: k141_248_15
   Rhea 29263, 29264; MetaNetX MNXR101056

111. L leucine reversible transport via proton symport
   H+ [extracellular space] + L-Leucine [extracellular space] -> H+ [cytosol] + L-Leucine [cytosol]
   Genes: k141_248_15
   MetaNetX MNXR101055

112. Lipoate transport via proton symport
   H+ [extracellular space] + Lipoate [extracellular space] -> H+ [cytosol] + Lipoate [cytosol]
   Genes: k141_135_26

113. Laminoribiose transport via ABC-transporter
   ATP [cytosol] + H2O [cytosol] + Laminaribiose [extracellular space] -> ADP [cytosol] + H+ [cytosol] + Laminaribiose [cytosol] + Phosphate [cytosol]
   Genes: (k141_132_10 and k141_274_44) or (k141_231_10 and k141_231_8 and k141_231_9)
   MetaNetX MNXR101099